Path2Models BMID000000140862: Fructose and mannose metabolism
Organism: Helicobacter pylori (strain B38)
13 reactions and 14 genes.
The model assigns no subsystems; reactions are grouped by the KEGG pathway of their KEGG reaction, so a group may be only a fragment of its pathway. Arrows are two-way because the pipeline did not curate directions.

1. D-fructose-1,6-bisphosphate D-glyceraldehyde-3-phosphate-lyase (glycerone-phosphate-forming), EC 4.1.2.13
   D-fructofuranose 1,6-bisphosphate(4-) ⇌ D-glyceraldehyde 3-phosphate + glycerone phosphate  (intracellular)
   Genes: HELPY_0180 or MetaCyc_GJAG_175_MONOMER

2. D-glyceraldehyde-3-phosphate aldose-ketose-isomerase, EC 5.3.1.1
   glycerone phosphate ⇌ D-glyceraldehyde 3-phosphate  (intracellular)
   Genes: HELPY_0197 or MetaCyc_GJAG_192_MONOMER

3. D-Fructose 1-phosphate D-glyceraldehyde-3-phosphate-lyase, EC 4.1.2.13
   D-glyceraldehyde + glycerone phosphate ⇌ D-fructofuranose 1-phosphate(2-)  (intracellular)
   Genes: HELPY_0180 or MetaCyc_GJAG_175_MONOMER

4. L-Fuculose-1-phosphate lactaldehyde-lyase, EC 4.1.2.17
   (S)-lactaldehyde + glycerone phosphate ⇌ L-fuculose 1-phosphate(2-)  (intracellular)
   Genes: HELPY_0112

5. D-Fructose-1,6-bisphosphate 1-phosphohydrolase, EC 3.1.3.11
   H2O + D-fructofuranose 1,6-bisphosphate(4-) ⇌ beta-D-fructofuranose 6-phosphate(2-) + phosphate  (intracellular)
   Genes: HELPY_1537 or MetaCyc_GJAG_1517_MONOMER

6. ATP:D-fructose-6-phosphate 1-phosphotransferase, EC 2.7.1.11
   H(+) + D-fructofuranose 1,6-bisphosphate(4-) + ADP ⇌ ATP + beta-D-fructofuranose 6-phosphate(2-)  (intracellular)
   Genes: HELPY_1537

7. diphosphate:D-fructose-6-phosphate 1-phosphotransferase, EC 2.7.1.90
   H(+) + D-fructofuranose 1,6-bisphosphate(4-) + phosphate ⇌ diphosphate(3-) + beta-D-fructofuranose 6-phosphate(2-)  (intracellular)
   Genes: HELPY_1537

8. D-mannose-6-phosphate aldose-ketose-isomerase, EC 5.3.1.8
   beta-D-fructofuranose 6-phosphate(2-) ⇌ D-mannopyranose 6-phosphate(2-)  (intracellular)

9. D-mannose 6-phosphate 1,6-phosphomutase, EC 5.4.2.8
   alpha-D-mannose 1-phosphate(2-) ⇌ D-mannopyranose 6-phosphate(2-)  (intracellular)
   Genes: HELPY_1252 or MetaCyc_GJAG_1236_MONOMER

10. GTP:alpha-D-mannose-1-phosphate guanylyltransferase, EC 2.7.7.13
   H(+) + GTP + alpha-D-mannose 1-phosphate(2-) ⇌ diphosphate(3-) + GDP-alpha-D-mannose  (intracellular)
   Genes: HELPY_0039

11. GDP-mannose 4,6-hydro-lyase (GDP-4-dehydro-6-deoxy-D-mannose-forming), EC 4.2.1.47
   H2O + GDP-4-dehydro-6-deoxy-alpha-D-mannose(2-) ⇌ GDP-alpha-D-mannose  (intracellular)
   Genes: HELPY_0040 or MetaCyc_GJAG_45_MONOMER

12. GDP:D-mannose-1-phosphate guanylyltransferase, EC 2.7.7.22
   H(+) + GDP-alpha-D-mannose + phosphate ⇌ H(+) + GDP(2-) + alpha-D-mannose 1-phosphate(2-)  (intracellular)
   Genes: HELPY_0039 or MetaCyc_GJAG_44_MONOMER

13. GDP-L-fucose:NADP+ 4-oxidoreductase (3,5-epimerizing), EC 1.1.1.271
   H(+) + GDP-4-dehydro-6-deoxy-alpha-D-mannose(2-) + NADPH ⇌ GDP-beta-L-fucose(2-) + NADP(+)  (intracellular)
   Genes: HELPY_0041

Genes: HELPY_0180, MetaCyc_GJAG_175_MONOMER, HELPY_0197, MetaCyc_GJAG_192_MONOMER, HELPY_1537, MetaCyc_GJAG_1517_MONOMER, HELPY_1252, MetaCyc_GJAG_1236_MONOMER, HELPY_0041, HELPY_0040, MetaCyc_GJAG_45_MONOMER, HELPY_0039, HELPY_0112, MetaCyc_GJAG_44_MONOMER